AGORA2 Lactococcus lactis subsp cremoris MG1363: Vitamin B6 metabolism
Organism: Lactococcus lactis subsp cremoris MG1363
8 reactions and 7 genes.
Reactions are grouped by the subsystem they have in other AGORA2 strains.

1. Erythrose 4-phosphate dehydrogenase, EC 1.2.1.72
   D-Erythrose 4-phosphate + H2O + NAD+ ⇌ 4-Phospho-D-erythronate + 2 H+ + NADH  (cytoplasm)
   Genes: 416870.9.2583.peg or 416870.9.541.peg

2. Erythronate 4-phosphate (4per) dehydrogenase, EC 1.1.1.290
   4-Phospho-D-erythronate + NAD+ ⇌ H+ + NADH + 2-Oxo-3-hydroxy-4-phosphobutanoate  (cytoplasm)
   Genes: 416870.9.2286_4.peg or 416870.9.577_4.peg

3. O-Phospho-4-hydroxy-L-threonine:2-oxoglutarate aminotransferase, EC 2.6.1.52
   L-glutamate + 2-Oxo-3-hydroxy-4-phosphobutanoate ⇌ 2-Oxoglutarate + O-Phospho-4-hydroxy-L-threonine  (cytoplasm)
   Genes: 416870.9.576.peg

4. 4-Hydroxy-L-threonine synthase, EC 4.2.3.1
   H2O + O-Phospho-4-hydroxy-L-threonine → 4-Hydroxy-L-threonine + phosphate  (cytoplasm)
   Genes: LLMG_RS11965

5. Pyridoxamine Kinase, EC 2.7.1.35
   ATP + Pyridoxamine → ADP + H+ + Pyridoxamine 5-phosphate  (cytoplasm)

6. Pyridoxamine 5-Phosphate Oxidase, EC 1.4.3.5
   H2O + O2 + Pyridoxamine 5-phosphate → Hydrogen peroxide + Ammonium + Pyridoxal 5-phosphate  (cytoplasm)

7. Pyridoxal Kinase, EC 2.7.1.35
   ATP + Pyridoxal → ADP + H+ + Pyridoxal 5-phosphate  (cytoplasm)
   Genes: 416870.9.474_12.peg

8. Pyridoxine Kinase, EC 2.7.1.35
   ATP + Pyridoxine → ADP + H+ + Pyridoxine 5-phosphate  (cytoplasm)